Cardiolipin Biosynthesis CL(18:1(9Z)/20:5(5Z,8Z,11Z,14Z,17Z)/22:5(7Z,10Z,13Z,16Z,19Z)/22:5(4Z,7Z,10Z,13Z,16Z)) (PW298958)

Organism: Mus musculus
Category: Metabolic
Propagated by homology from PW217587

Summary
Cardiolipin (CL) is an important component of the inner mitochondrial membrane where it constitutes about 20% of the total lipid composition. It is essential for the optimal function of numerous enzymes that are involved in mitochondrial energy metabolism (Wikipedia). Cardiolipin biosynthesis occurs mainly in the mitochondria, but there also exists an alternative synthesis route for CDP-diacylglycerol that takes place in the endoplasmic reticulum. This second route may supplement this pathway. All membrane-localized enzymes are coloured dark green in the image. First, dihydroxyacetone phosphate (or glycerone phosphate) from glycolysis is used by the cytosolic enzyme glycerol-3-phosphate dehydrogenase [NAD(+)] to synthesize sn-glycerol 3-phosphate. Second, the mitochondrial outer membrane enzyme glycerol-3-phosphate acyltransferase esterifies an acyl-group to the sn-1 position of sn-glycerol 3-phosphate to form 1-acyl-sn-glycerol 3-phosphate (lysophosphatidic acid or LPA). Third, the enzyme 1-acyl-sn-glycerol-3-phosphate acyltransferase converts LPA into phosphatidic acid (PA or 1,2-diacyl-sn-glycerol 3-phosphate) by esterifying an acyl-group to the sn-2 position of the glycerol backbone. PA is then transferred to the inner mitochondrial membrane to continue cardiolipin synthesis. Fourth, magnesium-dependent phosphatidate cytidylyltransferase catalyzes the conversion of PA into CDP-diacylglycerol. Fifth, CDP-diacylglycerol--glycerol-3-phosphate 3-phosphatidyltransferase synthesizes phosphatidylglycerophosphate (PGP). Sixth, phosphatidylglycerophosphatase and protein-tyrosine phosphatase dephosphorylates PGP to form phosphatidylglycerol (PG). Last, cardiolipin synthase catalyzes the synthesis of cardiolipin by transferring a phosphatidyl group from a second CDP-diacylglycerol to PG. It requires a divalent metal cation cofactor.

Reactions among these elements
1. Dihydroxyacetone phosphate + NADH => Glycerol 3-phosphate + NAD; catalysed by Glycerol-3-phosphate dehydrogenase [NAD(+)], cytoplasmic (Gpd1)
2. CDP-DG(18:1(9Z)/20:5(5Z,8Z,11Z,14Z,17Z)) + Glycerol 3-phosphate => PGP(18:1(9Z)/20:5(5Z,8Z,11Z,14Z,17Z)) + Cytidine monophosphate; catalysed by CDP-diacylglycerol--glycerol-3-phosphate 3-phosphatidyltransferase, mitochondrial
3. Oleoyl-CoA + Glycerol 3-phosphate => Coenzyme A + LysoPA(18:1(9Z)/0:0); catalysed by Glycerol-3-phosphate acyltransferase (Gpam), glycerol-3-phosphate acyltransferase
4. LysoPA(18:1(9Z)/0:0) + Eicosapentaenoyl-CoA => Coenzyme A + PA(18:1(9Z)/20:5(5Z,8Z,11Z,14Z,17Z)); catalysed by 1-Acyl-sn-glycerol-3-phosphate acyltransferase epsilon

Proteins
Glycerol-3-phosphate dehydrogenase [NAD(+)], cytoplasmic (Gpd1, P13707); Glycerol-3-phosphate dehydrogenase [NAD(+)], cytoplasmic (Gpd1, Q5DTS5); 1-Acyl-sn-glycerol-3-phosphate acyltransferase epsilon (Agpat5, Q9D1E8); 1-acyl-sn-glycerol-3-phosphate acyltransferase epsilon (Agpat5, Q8CGN6); Phosphatidate cytidylyltransferase 2 (Cds2, Q99L43); Phosphatidate cytidylyltransferase 2 (Cds2, Q6NSU1); CDP-diacylglycerol--glycerol-3-phosphate 3-phosphatidyltransferase, mitochondrial (Pgs1, Q8BHF7); CDP-diacylglycerol--glycerol-3-phosphate 3-phosphatidyltransferase, mitochondrial (Pgs1, Q8R4R7); Phosphatidylglycerophosphatase and protein-tyrosine phosphatase 1 (Ptpmt1, Q66GT5); Phosphatidylglycerophosphatase and protein-tyrosine phosphatase 1 (Ptpmt1, Q9D622); Glycerol-3-phosphate acyltransferase; Cardiolipin synthase

Genes in the diagram
Gpam, Crls1

Metabolites
CDP-DG(18:1(9Z)/20:5(5Z,8Z,11Z,14Z,17Z)); CDP-DG(22:5(7Z,10Z,13Z,16Z,19Z)/22:5(4Z,7Z,10Z,13Z,16Z)); Coenzyme A; Cytidine monophosphate; Cytidine triphosphate; Dihydroxyacetone phosphate; Eicosapentaenoyl-CoA; Glycerol 3-phosphate; Hydrogen Ion; LysoPA(18:1(9Z)/0:0); NAD; NADH; Oleoyl-CoA; PA(18:1(9Z)/20:5(5Z,8Z,11Z,14Z,17Z)); PG(16:0/16:0); PGP(18:1(9Z)/20:5(5Z,8Z,11Z,14Z,17Z)); Phosphate; Pyrophosphate; Water